Lipopolysaccharide biosynthesis in Rhizobium meliloti (strain 1021)
Subsystem of Path2Models BMID000000141718, a genome-scale metabolic model of Rhizobium meliloti (strain 1021). It holds 12 reactions and 17 genes.
The model assigns no subsystems; reactions are grouped by the KEGG pathway of their KEGG reaction, so a group may be only a fragment of its pathway. Arrows are two-way because the pipeline did not curate directions.

1. R05146, EC 2.3.1.-
   (KDO)2-(lauroyl)-lipid IVA + holo-[acyl-carrier protein] <=> a dodecanoyl-[acp] + (KDO)2-lipid IVA  (intracellular)
   Genes: SMc04268 or MetaCyc_GJF6_1986_MONOMER

2. CMP-3-deoxy-D-manno-oct-2-ulosonate:(KDO)-lipid IVA 3-deoxy-D-manno-oct-2-ulosonate transferase, EC 2.4.99.13
   H(+) + CMP + (KDO)2-lipid IVA <=> (KDO)-lipid IVA + CMP-3-deoxy-D-manno-octulosonate  (intracellular)
   Genes: SMc00894 or MetaCyc_GJF6_829_MONOMER

3. CTP:3-deoxy-D-manno-octulosonate cytidylyltransferase, EC 2.7.7.38
   H(+) + diphosphate(3-) + CMP-3-deoxy-D-manno-octulosonate <=> CTP(3-) + 3-deoxy-D-manno-octulosonate  (intracellular)
   Genes: SMc02898 or MetaCyc_GJF6_3980_MONOMER or MetaCyc_GJF6_231_MONOMER

4. 3-Deoxy-D-manno-octulosonate-8-phosphate 8-phosphohydrolase, EC 3.1.3.45
   phosphate + 3-deoxy-D-manno-octulosonate <=> 8-phosphonato-3-deoxy-D-manno-oct-2-ulosonate(3-) + H2O  (intracellular)

5. phosphoenolpyruvate:D-arabinose-5-phosphate C-(1-carboxyvinyl)transferase (phosphate-hydrolysing, 2-carboxy-2-oxoethyl-forming), EC 2.5.1.55, 4.1.2.16
   D-arabinose 5-phosphate + H2O + phosphoenolpyruvate <=> 8-phosphonato-3-deoxy-D-manno-oct-2-ulosonate(3-) + phosphate  (intracellular)
   Genes: SMc01027 or MetaCyc_GJF6_1477_MONOMER

6. CMP-3-deoxy-D-manno-oct-2-ulosonate:lipid IVA 3-deoxy-D-manno-oct-2-ulosonate transferase, EC 2.4.99.12
   H(+) + (KDO)-lipid IVA + CMP <=> lipid IVA(4-) + CMP-3-deoxy-D-manno-octulosonate  (intracellular)
   Genes: SMc00894 or MetaCyc_GJF6_829_MONOMER

7. ATP:2,3,2',3'-tetrakis(3-hydroxytetradecanoyl)-D-glucosaminyl-beta-D-1,6-glucosaminyl-alpha-phosphate 4-O'-phosphotransferase, EC 2.7.1.130
   H(+) + lipid IVA(4-) + ADP <=> lipid A disaccharide + ATP  (intracellular)
   Genes: SMc00892 or MetaCyc_GJF6_831_MONOMER

8. UDP-2,3-bis(3-hydroxytetradecanoyl)glucosamine:2,3-bis-(3-hydroxytetradecanoyl)-alpha-D-glucosaminyl-1-phosphate 2,3-bis(3-hydroxytetradecanoyl)-glucosaminyltransferase, EC 2.4.1.182
   H(+) + lipid A disaccharide + UDP <=> UDP-2,3-bis(3-hydroxytetradecanoyl)-D-glucosamine(2-) + lipid X(2-)  (intracellular)
   Genes: SMc02089 or MetaCyc_GJF6_1542_MONOMER

9. UDP-2,3-bis[(3R)-3-hydroxymyristoyl]-alpha-D-glucosamine 2,3-bis[(3R)-3-hydroxymyristoyl]-beta-D-glucosaminyl 1-phosphate phosphohydrolase, EC 3.6.1.54
   2 H(+) + lipid X(2-) + UMP(2-) <=> UDP-2,3-bis(3-hydroxytetradecanoyl)-D-glucosamine(2-) + H2O  (intracellular)

10. (3R)-3-hydroxymyristoyl-[acyl-carrier protein]:UDP-3-O-[(3R)-3-hydroxymyristoyl]-alpha-D-glucosamine N-acetyltransferase, EC 2.3.1.191
   UDP-2,3-bis(3-hydroxytetradecanoyl)-D-glucosamine(2-) + holo-[acyl-carrier protein] <=> (3R)-3-Hydroxytetradecanoyl-[acyl-carrier protein] + UDP-3-O-[(3R)-3-hydroxytetradecanoyl]-D-glucosamine(1-)  (intracellular)
   Genes: SMc02093

11. (R)-3-Hydroxytetradecanoly-[acyl-carrier-protein]:UDP-N-acetyl-glucosamine 3-O-(3-hydroxytetradecanoyl)transferase, EC 2.3.1.129
   UDP-3-O-[(3R)-3-hydroxytetradecanoyl]-N-acetyl-alpha-D-glucosamine + holo-[acyl-carrier protein] <=> (3R)-3-Hydroxytetradecanoyl-[acyl-carrier protein] + UDP-N-acetyl-alpha-D-glucosamine(2-)  (intracellular)
   Genes: SMc02091

12. UDP-3-O-[(3R)-3-hydroxymyristoyl]-N-acetylglucosamine amidohydrolase, EC 3.5.1.108
   H2O + UDP-3-O-[(3R)-3-hydroxytetradecanoyl]-N-acetyl-alpha-D-glucosamine <=> UDP-3-O-[(3R)-3-hydroxytetradecanoyl]-D-glucosamine(1-) + acetate  (intracellular)
   Genes: SMc01875 or MetaCyc_GJF6_2220_MONOMER

Genes: SMc02898, MetaCyc_GJF6_3980_MONOMER, MetaCyc_GJF6_231_MONOMER, SMc00892, MetaCyc_GJF6_831_MONOMER, SMc02089, MetaCyc_GJF6_1542_MONOMER, SMc04268, MetaCyc_GJF6_1986_MONOMER, SMc00894, MetaCyc_GJF6_829_MONOMER, SMc01027, MetaCyc_GJF6_1477_MONOMER, SMc02093, SMc01875, MetaCyc_GJF6_2220_MONOMER, SMc02091